One subsystem of SRR9205884.asm1 (Gibbons-Lab/2021_microbiome_course_data), a genome-scale metabolic model of an organism or community that the file does not name: 6 reactions and 5 genes.
The model file names no subsystems; reactions are grouped by the subsystem or pathway that their identifiers have in BiGG, VMH, KEGG or MetaCyc, so a group may be only a fragment of its pathway.

- L-Arabinose + H+ + NADPH <-> L Arabinitol + NADP+ in the cytosol. Arabinose reductase (EC 1.1.1.2, 1.1.1.21), encoded by k141_65_21.
- 2 Glyoxylate + H+ -> 2 Hydroxy 3 oxopropanoate + CO2 in the cytosol. Glyoxalate carboligase (EC 4.1.1.47), encoded by k141_64_42.
- (R)-Glycerate + NAD+ <-> 2 Hydroxy 3 oxopropanoate + H+ + NADH in the cytosol. 2 hydroxy 3 oxopropionate reductase  NAD (EC 1.1.1.60), no gene assigned.
- 2-Inosose + ATP -> ADP + Dihydroxyacetone phosphate + 2 H+ + Malonate semialdehyde in the cytosol. Inositol catabolic reactions  lumped, encoded by k141_29_5 and k141_45_42.
- Beta D glucose 6 phosphate <-> Beta D Glucose 1 phosphate in the cytosol. B phosphoglucomutase (EC 5.4.2.6), no gene assigned.
- FADH2 [cytosol] + 2 H+ [extracellular space] + Menaquinone 7 [cytosol] -> FAD [cytosol] + 2 H+ [cytosol] + Menaquinol 7 [cytosol]. Succinate dehydrogenase, encoded by k141_36_72.

Subsystem: Carbohydrates and related molecules